bg11-EX_photon_e478.046-treatment_1h_31.5Context_Model (extrevaro/e-merlin): Oxidative Phosphorylation
Organism: an organism or community that the file does not name
10 reactions and 26 genes.
The model file names no subsystems; reactions are grouped by the subsystem or pathway that their identifiers have in BiGG, VMH, KEGG or MetaCyc, so a group may be only a fragment of its pathway.

- Plastoquinol + 0.5 O2 → Plastoquinone + H2O in the periplasm. Cytochrome oxidase bd (plastocianine-8  2 protons) (periplasm), encoded by SGL_RS05010 and SGL_RS05015.
- NADPH + NAD+ → NADP+ + NADH in the cytosol. NAD transhydrogenase (EC 1.6.1.1, 1.6.1.2, 1.6.1.3), encoded by SGL_RS06815 and SGL_RS06840.
- H+ + NADH + Ubiquinone-8 → NAD+ + Ubiquinol-8 in the cytosol. NADH dehydrogenase (ubiquinone-8 ), encoded by SGL_RS02610 or SGL_RS08115 or SGL_RS08135 or SGL_RS17540.
- H+ [cytosol] + NADH [cytosol] + Plastoquinone [thylakoid lumen] → NAD+ [cytosol] + Plastoquinol [thylakoid lumen]. NADH dehydrogenase 2 (plastoquinone-8) (tilacoide), encoded by SGL_RS08115 or SGL_RS08135 or SGL_RS17540.
- H+ + NADPH + Oxidized thioredoxin → NADP+ + Reduced thioredoxin in the cytosol. Thioredoxin reductase (NADPH) (EC 1.6.4.5, 1.8.1.9), encoded by SGL_RS18325.
- ATP C10H12N5O13P3 + Diphosphate ⇌ ADP C10H12N5O10P2 + Inorganic triphosphate in the cytosol. Polyphosphate kinase, encoded by SGL_RS15845.
- 4 H+ [cytosol] + 2 Plastocyanin(Cu+) [periplasm] + 0.5 O2 [periplasm] → 2 H+ [periplasm] + 2 Plastocyanin(Cu2+) [periplasm] + H2O [periplasm]. Cytochrome c oxidase, synechocystis (2 protons periplasm), encoded by (SGL_RS05540 and SGL_RS05545 and SGL_RS05550) or (SGL_RS05540 and SGL_RS05545 and SGL_RS09080) or (SGL_RS05540 and SGL_RS05550 and SGL_RS09075) or (SGL_RS05540 and SGL_RS09075 and SGL_RS09080) or (SGL_RS05545 and SGL_RS05550 and SGL_RS09865) or (SGL_RS05545 and SGL_RS09080 and SGL_RS09865) or (SGL_RS05550 and SGL_RS09075 and SGL_RS09865) or (SGL_RS09075 and SGL_RS09080 and SGL_RS09865).
- 4 H+ [cytosol] + 2 Ferrocytochrome c6 [periplasm] + 0.5 O2 [periplasm] → 2 H+ [periplasm] + 2 Ferricytochrome c6 [periplasm] + H2O [periplasm]. Cytochrome c oxidase, synechocystis (2 protons), encoded by (SGL_RS05540 and SGL_RS05545 and SGL_RS05550) or (SGL_RS05540 and SGL_RS05545 and SGL_RS09080) or (SGL_RS05540 and SGL_RS05550 and SGL_RS09075) or (SGL_RS05540 and SGL_RS09075 and SGL_RS09080) or (SGL_RS05545 and SGL_RS05550 and SGL_RS09865) or (SGL_RS05545 and SGL_RS09080 and SGL_RS09865) or (SGL_RS05550 and SGL_RS09075 and SGL_RS09865) or (SGL_RS09075 and SGL_RS09080 and SGL_RS09865).
- 3 ADP C10H12N5O10P2 [cytosol] + 14 H+ [periplasm] + 3 Phosphate [cytosol] → 3 H2O [cytosol] + 3 ATP C10H12N5O13P3 [cytosol] + 11 H+ [cytosol]. ATP synthase (four protons for one ATP) (periplasm), encoded by SGL_RS02670 and SGL_RS02675 and SGL_RS02680 and SGL_RS02685 and SGL_RS02690 and SGL_RS02695 and SGL_RS02700 and SGL_RS02705 and SGL_RS09705 and SGL_RS09710.
- 3 ADP C10H12N5O10P2 [cytosol] + 14 H+ [thylakoid lumen] + 3 Phosphate [cytosol] → 3 H2O [cytosol] + 3 ATP C10H12N5O13P3 [cytosol] + 11 H+ [cytosol]. ATP synthetase(u), encoded by SGL_RS02670 and SGL_RS02675 and SGL_RS02680 and SGL_RS02685 and SGL_RS02690 and SGL_RS02695 and SGL_RS02700 and SGL_RS02705 and SGL_RS09705 and SGL_RS09710.

Genes: SGL_RS05010, SGL_RS05015, SGL_RS06815, SGL_RS06840, SGL_RS02610, SGL_RS08115, SGL_RS08135, SGL_RS17540, SGL_RS18325, SGL_RS15845, SGL_RS05540, SGL_RS05545, SGL_RS05550, SGL_RS09080, SGL_RS09075, SGL_RS09865, SGL_RS02670, SGL_RS02675, SGL_RS02680, SGL_RS02685, SGL_RS02690, SGL_RS02695, SGL_RS02700, SGL_RS02705, SGL_RS09705, SGL_RS09710